Benzoxazinoid biosynthesis in Gluconacetobacter diazotrophicus (strain ATCC 49037 / DSM 5601 / PAl5)
Subsystem of Path2Models BMID000000141568, a genome-scale metabolic model of Gluconacetobacter diazotrophicus (strain ATCC 49037 / DSM 5601 / PAl5). It holds 1 reaction and 3 genes.
The model assigns no subsystems; reactions are grouped by the KEGG pathway of their KEGG reaction, so a group may be only a fragment of its pathway. Arrows are two-way because the pipeline did not curate directions.

- indole + D-glyceraldehyde 3-phosphate ⇌ (1S,2R)-1-C-(indol-3-yl)glycerol 3-phosphate(2-) in the intracellular. (1S,2R)-1-C-(indol-3-yl)glycerol 3-phosphate D-glyceraldehyde-3-phosphate-lyase (EC 4.1.2.8, 4.2.1.20), encoded by GDI_1254 or MetaCyc_GJPS_1276_MONOMER or MetaCyc_GJPS_1277_MONOMER.

Genes: GDI_1254, MetaCyc_GJPS_1276_MONOMER, MetaCyc_GJPS_1277_MONOMER